# De Novo Triacylglycerol Biosynthesis TG(14:1(9Z)/24:0/18:3(9Z,12Z,15Z)) (SMP0020773, PW021648)

Organism: Homo sapiens
Category: Metabolite Pathway / Metabolic

## Description
A triglyceride (TG, triacylglycerol, TAG, or triacylglyceride) is an ester derived from glycerol and three fatty acids. Triglycerides are the main constituents of body fat in humans and other animals, as well as vegetable fat. They are also present in the blood to enable the bidirectional transference of adipose fat and blood glucose from the liver, and are a major component of human skin oils. (Wikipedia) De novo biosynthesis of triglycerides is also known as the phosphatidic acid pathway, and it is mainly associated with the liver and adipose tissue. All membrane-localized enzymes are coloured dark green in the image. First, dihydroxyacetone phosphate (or glycerone phosphate) from glycolysis is used by the cytosolic enzyme glycerol-3-phosphate dehydrogenase [NAD(+)] to synthesize sn-glycerol 3-phosphate. Second, the mitochondrial outer membrane enzyme glycerol-3-phosphate acyltransferase esterifies an acyl-group to the sn-1 position of sn-glycerol 3-phosphate to form 1-acyl-sn-glycerol 3-phosphate (lysophosphatidic acid or LPA). The next three steps are localized to the endoplasmic reticulum membrane. The enzyme 1-acyl-sn-glycerol-3-phosphate acyltransferase converts LPA into phosphatidic acid (1,2-diacyl-sn-glycerol 3-phosphate) by esterifying an acyl-group to the sn-2 position of the glycerol backbone. Next, magnesium-dependent phosphatidate phosphatase catalyzes the conversion of phosphatidic acid into diacylglycerol. Last, the enzyme diacylglycerol O-acyltransferase synthesizes triacylglycerol from diacylglycerol and a fatty acyl-CoA.

## Proteins
Glycerol-3-phosphate acyltransferase 1, mitochondrial (GPAM, Q9HCL2); Glycerol-3-phosphate dehydrogenase [NAD(+)], cytoplasmic (GPD1, P21695); 1-acyl-sn-glycerol-3-phosphate acyltransferase alpha (AGPAT1, Q99943); Diacylglycerol O-acyltransferase 1 (DGAT1, O75907); Phosphatidate phosphatase LPIN1 (LPIN1, Q14693)

## Metabolites
Coenzyme A; DG(14:1(9Z)/24:0/0:0); Dihydroxyacetone phosphate; Glycerol 3-phosphate; Hydrogen Ion; LPA(14:1(9Z)/0:0); Myristoleoyl-CoA; NAD; NADH; PA(14:1(9Z)/24:0); Phosphate; TG(14:1(9Z)/24:0/18:3(9Z,12Z,15Z)); Tetracosanoyl-CoA; Water; alpha-Linolenoyl-CoA

## Steps
1. NADH + Dihydroxyacetone phosphate + Hydrogen Ion => NAD + Glycerol 3-phosphate; catalyst: Glycerol-3-phosphate dehydrogenase [NAD(+)], cytoplasmic (GPD1)
2. Myristoleoyl-CoA + Glycerol 3-phosphate => Coenzyme A + LPA(14:1(9Z)/0:0); catalyst: Glycerol-3-phosphate acyltransferase 1, mitochondrial (GPAM)
3. Tetracosanoyl-CoA + LPA(14:1(9Z)/0:0) => Coenzyme A + PA(14:1(9Z)/24:0); catalyst: 1-acyl-sn-glycerol-3-phosphate acyltransferase alpha (AGPAT1)
4. Water + PA(14:1(9Z)/24:0) => DG(14:1(9Z)/24:0/0:0) + Phosphate; catalyst: Phosphatidate phosphatase LPIN1 (LPIN1)
5. DG(14:1(9Z)/24:0/0:0) + alpha-Linolenoyl-CoA => Coenzyme A + TG(14:1(9Z)/24:0/18:3(9Z,12Z,15Z)); catalyst: Diacylglycerol O-acyltransferase 1 (DGAT1)

## Linked pathways
Glycolysis via Dihydroxyacetone phosphate

## References
PMID 18238778, PMID 21873652, PMID 16214399, PMID 8944226, PMID 24549054, PMID 7772607, PMID 14702039, PMID 17974005